Cardiolipin Biosynthesis CL(i-14:0/18:2(9Z,11Z)/21:0/23:0) (SMP0242279, PW244031)

Organism: Homo sapiens
Category: Metabolite Pathway / Metabolic

Description:
Cardiolipin (CL) is an important component of the inner mitochondrial membrane where it constitutes about 20% of the total lipid composition. It is essential for the optimal function of numerous enzymes that are involved in mitochondrial energy metabolism (Wikipedia). Cardiolipin biosynthesis occurs mainly in the mitochondria, but there also exists an alternative synthesis route for CDP-diacylglycerol that takes place in the endoplasmic reticulum. This second route may supplement this pathway. All membrane-localized enzymes are coloured dark green in the image. First, dihydroxyacetone phosphate (or glycerone phosphate) from glycolysis is used by the cytosolic enzyme glycerol-3-phosphate dehydrogenase [NAD(+)] to synthesize sn-glycerol 3-phosphate. Second, the mitochondrial outer membrane enzyme glycerol-3-phosphate acyltransferase esterifies an acyl-group to the sn-1 position of sn-glycerol 3-phosphate to form 1-acyl-sn-glycerol 3-phosphate (lysophosphatidic acid or LPA). Third, the enzyme 1-acyl-sn-glycerol-3-phosphate acyltransferase converts LPA into phosphatidic acid (PA or 1,2-diacyl-sn-glycerol 3-phosphate) by esterifying an acyl-group to the sn-2 position of the glycerol backbone. PA is then transferred to the inner mitochondrial membrane to continue cardiolipin synthesis. Fourth, magnesium-dependent phosphatidate cytidylyltransferase catalyzes the conversion of PA into CDP-diacylglycerol. Fifth, CDP-diacylglycerol--glycerol-3-phosphate 3-phosphatidyltransferase synthesizes phosphatidylglycerophosphate (PGP). Sixth, phosphatidylglycerophosphatase and protein-tyrosine phosphatase dephosphorylates PGP to form phosphatidylglycerol (PG). Last, cardiolipin synthase catalyzes the synthesis of cardiolipin by transferring a phosphatidyl group from a second CDP-diacylglycerol to PG. It requires a divalent metal cation cofactor.

Proteins:
Glycerol-3-phosphate dehydrogenase [NAD(+)], cytoplasmic (GPD1, P21695); 1-Acyl-sn-glycerol-3-phosphate acyltransferase epsilon (AGPAT5, Q9NUQ2); Phosphatidate cytidylyltransferase 2 (CDS2, O95674); CDP-diacylglycerol--glycerol-3-phosphate 3-phosphatidyltransferase, mitochondrial (PGS1, Q32NB8); Phosphatidylglycerophosphatase and protein-tyrosine phosphatase 1 (PTPMT1, Q8WUK0); Cardiolipin synthase (CRLS1, Q9UJA2); Glycerol-3-phosphate acyltransferase

Genes in the diagram:
GPAM

Metabolites:
(9Z,11Z)-Octadecadienoyl-CoA; CDP-DG(i-14:0/18:2(9Z,11Z)); Coenzyme A; Cytidine monophosphate; Cytidine triphosphate; Dihydroxyacetone phosphate; Glycerol 3-phosphate; Hydrogen Ion; Isotetradecanoyl-CoA; LysoPA(i-14:0/0:0); NAD; NADH; PG(16:0/16:0); Phosphate; Pyrophosphate; Water

Reactions among these elements:
1. Dihydroxyacetone phosphate + NADH => Glycerol 3-phosphate + NAD; catalyst: Glycerol-3-phosphate dehydrogenase [NAD(+)], cytoplasmic (GPD1)
2. Isotetradecanoyl-CoA + Glycerol 3-phosphate => Coenzyme A + LysoPA(i-14:0/0:0); catalyst: Glycerol-3-phosphate acyltransferase (GPAM)

References:
PMID 16678169, PMID 21173190, PMID 22409430, PMID 18238778, PMID 24549054, PMID 7772607, PMID 14702039, PMID 17974005